One subsystem of YK0001 (franciscozorrilla/melanie_screen_GEMs), a genome-scale metabolic model of an organism or community that the file does not name: 24 reactions and 20 genes.
The model file names no subsystems; reactions are grouped by the subsystem or pathway that their identifiers have in BiGG, VMH, KEGG or MetaCyc, so a group may be only a fragment of its pathway.

1. Arsenate reductase, EC 1.20.4.1
   Arsenate + 2 Reduced glutathione => Arsenite + Oxidized glutathione + H2O  (cytosol)
   Genes: NZ_CP059048_1_709

2. Cadmium (+2) transport in via permease (no H+)
   Cadmium [periplasm] => Cadmium [cytosol]

3. Chloride transport out via proton antiport (2:1) (periplasm)
   H+ [cytosol] + 2 Chloride [periplasm] => 2 Chloride [cytosol] + H+ [periplasm]
   Genes: NZ_CP059048_1_1682 or NZ_CP059048_1_998

4. Cuprous Oxidase (Cu+1), EC 1.16.3
   4 Cu+ + 4 H+ + O2 => 4 Cu2+ + 2 H2O  (periplasm)

5. Iron (II) transport via ABC system (periplasm)
   ATP [cytosol] + H2O [cytosol] + Fe2+ [periplasm] => ADP [cytosol] + Fe2+ [cytosol] + H+ [cytosol] + Phosphate [cytosol]
   Genes: NZ_CP059048_1_207

6. Fe-enterobactin transport via ABC system (periplasm), EC 3.6.3.34
   ATP [cytosol] + H2O [cytosol] + Fe-enterobactin [periplasm] => ADP [cytosol] + Fe-enterobactin [cytosol] + H+ [cytosol] + Phosphate [cytosol]
   Genes: NZ_CP059048_1_823

7. Fe-enterobactin reduction (Fe(III)-unloading)
   2 Fe-enterobactin + Reduced riboflavin => 2 Enterochelin + 2 Fe2+ + 2 H+ + Riboflavin  (cytosol)

8. Enterochelin transport (secretion periplasm)
   Enterochelin [periplasm] + H+ [periplasm] => H+ [cytosol] + Enterochelin [extracellular space]

9. Potassium transport in via proton symport (periplasm)
   H+ [periplasm] + Potassium [periplasm] => H+ [cytosol] + Potassium [cytosol]
   Genes: NZ_CP059048_1_499

10. Magnesium (Mg+2) transport in/out via proton antiport (periplasm)
   2 H+ [cytosol] + Magnesium [periplasm] <=> Magnesium [cytosol] + 2 H+ [periplasm]

11. Magnesium (Mg+2) ABC transporter (ubtake, periplasm), EC 3.6.3.2
   ATP [cytosol] + H2O [cytosol] + Magnesium [periplasm] => ADP [cytosol] + H+ [cytosol] + Magnesium [cytosol] + Phosphate [cytosol]
   Genes: NZ_CP059048_1_1238 or NZ_CP059048_1_1580

12. Manganese Mn2 transport via ABC system periplasm, EC 3.6.3.35
   ATP [cytosol] + H2O [cytosol] + Mn2+ [periplasm] => ADP [cytosol] + H+ [cytosol] + Mn2+ [cytosol] + Phosphate [cytosol]
   Genes: NZ_CP059048_1_2241

13. Ammonia reversible transport (periplasm)
   Ammonium [periplasm] <=> Ammonium [cytosol]
   Genes: NZ_CP059048_1_1532 (can also be spontaneous)

14. Nickel transport via ABC system (uptake, periplasm), EC 3.6.3.24
   ATP [cytosol] + H2O [cytosol] + Nickel [periplasm] => ADP [cytosol] + H+ [cytosol] + Nickel [cytosol] + Phosphate [cytosol]
   Genes: NZ_CP059048_1_1238 or NZ_CP059048_1_848

15. O2 transport via diffusion (periplasm)
   O2 [periplasm] <=> O2 [cytosol]
   Genes: none (spontaneous)

16. Phosphate transport via ABC system (uptake, periplasm), EC 3.6.3.27
   ATP [cytosol] + H2O [cytosol] + Phosphate [periplasm] => ADP [cytosol] + H+ [cytosol] + 2 Phosphate [cytosol]
   Genes: NZ_CP059048_1_1737 or NZ_CP059048_1_1738

17. Salmochelin S4 Fe III transport via ABC system periplasm
   ATP [cytosol] + H2O [cytosol] + Salmochelin-S4-Fe-III [periplasm] => ADP [cytosol] + H+ [cytosol] + Phosphate [cytosol] + Salmochelin-S4-Fe-III [cytosol]
   Genes: NZ_CP059048_1_2165 or NZ_CP059048_1_823

18. Salmochelin S4 Fe III reduction Fe III unloading
   Reduced riboflavin + 2 Salmochelin-S4-Fe-III => 2 Fe2+ + 2 H+ + Riboflavin + 2 Salmochelin-S4  (cytosol)

19. Salmochelin S4 transport secretion periplasm
   H+ [periplasm] + Salmochelin-S4 [periplasm] => H+ [cytosol] + Salmochelin-S4 [extracellular space]

20. Sulfate transport via ABC system (periplasm), EC 3.6.3.25
   ATP [cytosol] + H2O [cytosol] + Sulfate [periplasm] => ADP [cytosol] + H+ [cytosol] + Phosphate [cytosol] + Sulfate [cytosol]
   Genes: NZ_CP059048_1_11 or NZ_CP059048_1_208 or NZ_CP059048_1_412

21. Thiosulfate transport via ABC system (periplasm), EC 3.6.3.25
   ATP [cytosol] + H2O [cytosol] + Thiosulfate [periplasm] => ADP [cytosol] + H+ [cytosol] + Phosphate [cytosol] + Thiosulfate [cytosol]
   Genes: NZ_CP059048_1_11 or NZ_CP059048_1_412

22. Zinc (Zn+2) transport via ABC system (periplasm), EC 3.6.3.5
   ATP [cytosol] + H2O [cytosol] + Zinc [periplasm] => ADP [cytosol] + H+ [cytosol] + Phosphate [cytosol] + Zinc [cytosol]
   Genes: NZ_CP059048_1_48 or NZ_CP059048_1_954

23. Cobalt (Co+2) ABC transporter (periplasm)
   ATP [cytosol] + Co2+ [cytosol] + H2O [cytosol] => ADP [cytosol] + H+ [cytosol] + Phosphate [cytosol] + Co2+ [periplasm]
   Genes: NZ_CP059048_1_58

24. Cobalt II transport via ABC system periplasm I
   ATP [cytosol] + H2O [cytosol] + Co2+ [periplasm] => ADP [cytosol] + Co2+ [cytosol] + H+ [cytosol] + Phosphate [cytosol]
   Genes: NZ_CP059048_1_848

Genes: NZ_CP059048_1_709, NZ_CP059048_1_1682, NZ_CP059048_1_998, NZ_CP059048_1_58, NZ_CP059048_1_848, NZ_CP059048_1_207, NZ_CP059048_1_823, NZ_CP059048_1_499, NZ_CP059048_1_1238, NZ_CP059048_1_1580, NZ_CP059048_1_2241, NZ_CP059048_1_1532, NZ_CP059048_1_1737, NZ_CP059048_1_1738, NZ_CP059048_1_2165, NZ_CP059048_1_11, NZ_CP059048_1_208, NZ_CP059048_1_412, NZ_CP059048_1_48, NZ_CP059048_1_954

Subsystem: Inorganic Ion Transport and Metabolism